Organism: Homo sapiens
Category: Metabolic

Description:
A triglyceride (TG, triacylglycerol, TAG, or triacylglyceride) is an ester derived from glycerol and three fatty acids. Triglycerides are the main constituents of body fat in humans and other animals, as well as vegetable fat. They are also present in the blood to enable the bidirectional transference of adipose fat and blood glucose from the liver, and are a major component of human skin oils. (Wikipedia) De novo biosynthesis of triglycerides is also known as the phosphatidic acid pathway, and it is mainly associated with the liver and adipose tissue. All membrane-localized enzymes are coloured dark green in the image. First, dihydroxyacetone phosphate (or glycerone phosphate) from glycolysis is used by the cytosolic enzyme glycerol-3-phosphate dehydrogenase [NAD(+)] to synthesize sn-glycerol 3-phosphate. Second, the mitochondrial outer membrane enzyme glycerol-3-phosphate acyltransferase esterifies an acyl-group to the sn-1 position of sn-glycerol 3-phosphate to form 1-acyl-sn-glycerol 3-phosphate (lysophosphatidic acid or LPA). The next three steps are localized to the endoplasmic reticulum membrane. The enzyme 1-acyl-sn-glycerol-3-phosphate acyltransferase converts LPA into phosphatidic acid (1,2-diacyl-sn-glycerol 3-phosphate) by esterifying an acyl-group to the sn-2 position of the glycerol backbone. Next, magnesium-dependent phosphatidate phosphatase catalyzes the conversion of phosphatidic acid into diacylglycerol. Last, the enzyme diacylglycerol O-acyltransferase synthesizes triacylglycerol from diacylglycerol and a fatty acyl-CoA.

Reactions and transport:
1. NADH + Dihydroxyacetone phosphate + Hydrogen Ion => NAD + Glycerol 3-phosphate; catalyst: Glycerol-3-phosphate dehydrogenase [NAD(+)], cytoplasmic (GPD1)
2. Isononadecanoyl-CoA + Glycerol 3-phosphate => Coenzyme A + LPA(i-19:0/0:0); catalyst: Glycerol-3-phosphate acyltransferase 1, mitochondrial (GPAM)
3. LPA(i-19:0/0:0) + Isodocosanoyl-CoA => Coenzyme A + PA(i-19:0/i-22:0); catalyst: 1-acyl-sn-glycerol-3-phosphate acyltransferase alpha (AGPAT1)
4. Water + PA(i-19:0/i-22:0) => DG(i-19:0/i-22:0/0:0) + Phosphate; catalyst: Phosphatidate phosphatase LPIN1 (LPIN1)
5. DG(i-19:0/i-22:0/0:0) + Nonadecanoyl-CoA => Coenzyme A + TG(i-19:0/i-22:0/19:0); catalyst: Diacylglycerol O-acyltransferase 1 (DGAT1)

Linked pathways:
Glycolysis via Dihydroxyacetone phosphate

Proteins:
Glycerol-3-phosphate acyltransferase 1, mitochondrial (GPAM, Q9HCL2); Glycerol-3-phosphate dehydrogenase [NAD(+)], cytoplasmic (GPD1, P21695); 1-acyl-sn-glycerol-3-phosphate acyltransferase alpha (AGPAT1, Q99943); Diacylglycerol O-acyltransferase 1 (DGAT1, O75907); Phosphatidate phosphatase LPIN1 (LPIN1, Q14693)

Metabolites:
Coenzyme A; DG(i-19:0/i-22:0/0:0); Dihydroxyacetone phosphate; Glycerol 3-phosphate; Hydrogen Ion; Isodocosanoyl-CoA; Isononadecanoyl-CoA; LPA(i-19:0/0:0); NAD; NADH; Nonadecanoyl-CoA; PA(i-19:0/i-22:0); Phosphate; TG(i-19:0/i-22:0/19:0); Water

References:
PMID 18238778, PMID 21873652, PMID 16214399, PMID 8944226, PMID 24549054, PMID 7772607, PMID 14702039, PMID 17974005

Pathway: De Novo Triacylglycerol Biosynthesis TG(i-19:0/i-22:0/19:0) (SMP0039786, PW040690)